Geraniol degradation in Pseudomonas fluorescens (strain Pf0-1)
Subsystem of Path2Models BMID000000141144, a genome-scale metabolic model of Pseudomonas fluorescens (strain Pf0-1). It holds 15 reactions and 21 genes.
The model assigns no subsystems; reactions are grouped by the KEGG pathway of their KEGG reaction, so a group may be only a fragment of its pathway. Arrows are two-way because the pipeline did not curate directions.

1. 3-methylcrotonyl-CoA:acetyl-CoA C-acyltransferase, EC 2.3.1.16
   CoA + 5-methyl-3-oxo-4-hexenoyl-CoA <=> acetyl-CoA(4-) + 3-methylbut-2-enoyl-CoA  (intracellular)
   Genes: Pfl01_3878 or Pfl01_4096
   KEGG R08095

2. 7-methyl-3-oxo-6-octenoyl-CoA:acetyl-CoA C-acyltransferase, EC 2.3.1.-, 2.3.1.16
   CoA + 7-methyl-3-oxooct-6-enoyl-CoA OK <=> acetyl-CoA(4-) + 5-methylhex-4-enoyl-CoA  (intracellular)
   Genes: Pfl01_3878 or Pfl01_4096
   KEGG R08091

3. R08092, EC 1.3.99.-
   FADH2 + (2E)-5-methylhexa-2,4-dienoyl-CoA <=> 5-methylhex-4-enoyl-CoA + FAD  (intracellular)
   Genes: Pfl01_2865 or Pfl01_2867 or Pfl01_5166 or Pfl01_5167 or Pfl01_5170
   KEGG R08092

4. Geranoyl-CoA:carbon-dioxide ligase (ADP-forming), EC 6.4.1.5
   2 H(+) + 3-(4-methylpent-3-en-1-yl)pent-2-enedioyl-CoA + ADP + phosphate <=> ATP + bicarbonate + Geranoyl-CoA  (intracellular)
   Genes: Pfl01_3947 or Pfl01_3950
   KEGG R03494

5. R08089, EC 1.3.99.-
   AH2 + Geranoyl-CoA <=> citronellyll-CoA + an oxidized electron acceptor  (intracellular)
   Genes: Pfl01_3948
   KEGG R08089

6. citronellyl-CoA ligase, EC 6.2.1.-
   diphosphate(3-) + AMP + citronellyll-CoA <=> CoA + ATP + citronellate  (intracellular)
   Genes: Pfl01_1728
   KEGG R08088

7. R08087, EC 1.2.1.-
   H2O + (R)-(+)-citronellal + NAD(+) <=> H(+) + H(+) + NADH(2-) + citronellate  (intracellular)
   Genes: Pfl01_3946 or Pfl01_5211
   KEGG R08087

8. R08096, EC 1.2.1.-
   H2O + (S)-(-)-citronellal + NAD(+) <=> H(+) + H(+) + NADH(2-) + citronellate  (intracellular)
   Genes: Pfl01_3946 or Pfl01_5211
   KEGG R08096

9. 3-hydroxy-5-methylhex-4-enoyl-CoA:NAD+ oxidoreductase, EC 1.1.1.35
   H(+) + NADH(2-) + 5-methyl-3-oxo-4-hexenoyl-CoA <=> 3-hydroxy-5-methylhex-4-enoyl-CoA + NAD(+)  (intracellular)
   Genes: Pfl01_1740 or Pfl01_3879
   KEGG R08094

10. 3-hydroxy-5-methylhex-4-enoyl-CoA hydro-lyase, EC 4.2.1.-, 4.2.1.17
   H2O + (2E)-5-methylhexa-2,4-dienoyl-CoA <=> 3-hydroxy-5-methylhex-4-enoyl-CoA  (intracellular)
   Genes: Pfl01_1740 or Pfl01_1744 or Pfl01_2866 or Pfl01_2882 or Pfl01_3879
   KEGG R08093

11. alcohol dehydrogenase [NAD(P)+], EC 1.1.1.-
   (R)-(+)-citronellol + NAD(+) <=> H(+) + NADH(2-) + (R)-(+)-citronellal  (intracellular)
   Genes: Pfl01_3946 or Pfl01_5211
   KEGG R10125

12. R08084, EC 1.1.1.183
   H(+) + (R)-(+)-citronellal + NADPH <=> NADP(+) + (R)-(+)-citronellol  (intracellular)
   Genes: Pfl01_3946 or Pfl01_5211
   KEGG R08084

13. alcohol dehydrogenase [NAD(P)+], EC 1.1.1.-
   H(+) + NADH(2-) + (S)-(-)-citronellal <=> NAD(+) + (S)-(-)-citronellol  (intracellular)
   Genes: Pfl01_3946 or Pfl01_5211
   KEGG R10126

14. 3-(4-methylpent-3-en-1-yl)-pent-2-enedioyl-CoA hydro-lyase, EC 4.2.1.57
   H2O + 3-(4-methylpent-3-en-1-yl)pent-2-enedioyl-CoA <=> 3-hydroxy-3-(4-methylpent-3-en-1-yl)glutaryl-CoA(5-)  (intracellular)
   Genes: Pfl01_3949
   KEGG R03493

15. 3-hydroxy-3-(4-methylpent-3-en-1-yl)glutaryl-CoA acetate-lyase (7-methyl-3-oxooct-6-enoyl-CoA-forming), EC 4.1.3.26, 4.1.3.4
   4 H(+) + acetate + 7-methyl-3-oxooct-6-enoyl-CoA OK <=> 4 H(+) + 3-hydroxy-3-(4-methylpent-3-en-1-yl)glutaryl-CoA(5-)  (intracellular)
   Genes: Pfl01_1315 or Pfl01_3654
   KEGG R08090